One subsystem of AGORA2 Klebsiella pneumoniae subsp pneumoniae KPNIH4, a genome-scale metabolic model of Klebsiella pneumoniae subsp pneumoniae KPNIH4, version 2.01: 23 reactions and 17 genes.
Reactions are grouped by the subsystem they have in other AGORA2 strains.

1. oxidoreductase, EC 1.14.13.-
   2-Octaprenyl-3-methyl-6-methoxy-1,4-benzoquinone + NADPH + O2 -> H2O + NADP+ + 2-Octaprenyl-3-methyl-5-hydroxy-6-methoxy-1,4-benzoquinone  (cytoplasm)
   Genes: 1087443.3.1477_16.peg
   MetaNetX MNXR60025

2. 3-demethylubiquinone-9 3-o-methyltransferase, EC 2.1.1.64
   S-Adenosyl-L-methionine + 2-Octaprenyl-3-methyl-5-hydroxy-6-methoxy-1,4-benzoquinone <-> S-Adenosyl-L-homocysteine + Ubiquinone-8  (cytoplasm)
   Genes: 1087443.3.112_11.peg or 1087443.3.112_11.peg or 1087443.3.2282_11.peg or 1087443.3.2282_11.peg
   MetaNetX MNXR85363

3. S-adenosylmethione:2-demthylmenaquinone methyltransferase (menaquinone 8)
   2-Demethylmenaquinone 8 + S-Adenosyl-L-methionine <-> S-Adenosyl-L-homocysteine + H+ + Menaquinone 8  (cytoplasm)
   Genes: 1087443.3.4242.peg
   MetaNetX MNXR68360

4. S-adenosylmethione:2-demthylmenaquinole methyltransferase (menaquinone 8), EC 2.1.1.163
   2-Demethylmenaquinol 8 + S-Adenosyl-L-methionine -> S-Adenosyl-L-homocysteine + H+ + Menaquinol 8  (cytoplasm)
   MetaNetX MNXR710

5. Chorismate pyruvate lyase, EC 4.1.3.40
   chorismate -> 4-hydroxybenzoate + Pyruvate  (cytoplasm)
   Genes: 1087443.3.2629_1.peg
   MetaNetX MNXR1161

6. Hydroxybenzoate octaprenyltransferase, EC 2.5.1.39
   4-hydroxybenzoate + all-trans-Octaprenyl diphosphate -> 3-Octaprenyl-4-hydroxybenzoate + Diphosphate  (cytoplasm)
   Genes: 1087443.3.2628_4.peg
   MetaNetX MNXR55621

7. Octaprenyl-hydroxybenzoate decarboxylase, EC 4.1.1.-
   3-Octaprenyl-4-hydroxybenzoate + H+ -> 2-Octaprenylphenol + CO2  (cytoplasm)
   Genes: 1087443.3.2813_6.peg
   MetaNetX MNXR3978

8. 2-Octaprenylphenol hydroxylase (anaerobic)
   2-Octaprenylphenol + 2 ATP + 3 H2O + NAD+ -> 2-Octaprenyl-6-hydroxyphenol + 2 ADP + 3 H+ + NADH + 2 phosphate  (cytoplasm)
   MetaNetX MNXR3981

9. 2-octaprenyl-6-hydroxyphenol methylase, EC 2.1.1.222, 2.1.1.64
   2-Octaprenyl-6-hydroxyphenol + S-Adenosyl-L-methionine -> 2-Octaprenyl-6-methoxyphenol + S-Adenosyl-L-homocysteine + H+  (cytoplasm)
   Genes: 1087443.3.112_11.peg or 1087443.3.112_11.peg or 1087443.3.2282_11.peg or 1087443.3.2282_11.peg
   MetaNetX MNXR3953

10. 2-octaprenyl-6-methoxyphenol hydroxylase, EC 1.14.13.-
   2-Octaprenyl-6-methoxyphenol + O2 -> 2-Octaprenyl-6-methoxy-1,4-benzoquinone + H2O  (cytoplasm)
   Genes: 1087443.3.2719.peg
   MetaNetX MNXR80794

11. 2-octaprenyl-6-methoxyphenol hydroxylase (anaerobic), EC 1.14.13.-
   2-Octaprenyl-6-methoxyphenol + 2 ATP + 3 H2O + NAD+ -> 2-Octaprenyl-6-methoxy-1,4-benzoquinol + 2 ADP + 3 H+ + NADH + 2 phosphate  (cytoplasm)

12. 2-Octaprenyl-6-methoxy-benzoquinol methylase, EC 2.1.1.201
   2-Octaprenyl-6-methoxy-1,4-benzoquinol + S-Adenosyl-L-methionine -> 2-Octaprenyl-3-methyl-6-methoxy- 1,4-benzoquinol + S-Adenosyl-L-homocysteine + H+  (cytoplasm)
   MetaNetX MNXR69584

13. 2-Octaprenyl-3-methyl-6-methoxy-1,4-benzoquinol hydroxylase (anaerobic), EC 1.14.13.-
   2-Octaprenyl-3-methyl-6-methoxy- 1,4-benzoquinol + 2 ATP + 3 H2O + NAD+ -> 2-Octaprenyl-3-methyl-5-hydroxy-6-methoxy-1,4-benzoquinol + 2 ADP + 3 H+ + NADH + 2 phosphate  (cytoplasm)
   MetaNetX MNXR69587

14. 3-Dimethylubiquinonol 3-methyltransferase, EC 2.1.1.64
   2-Octaprenyl-3-methyl-5-hydroxy-6-methoxy-1,4-benzoquinol + S-Adenosyl-L-methionine -> S-Adenosyl-L-homocysteine + H+ + Ubiquinol-8  (cytoplasm)
   MetaNetX MNXR1632

15. isochorismate synthase, EC 5.4.99.6
   chorismate <-> Isochorismate  (cytoplasm)
   Genes: 1087443.3.88.peg
   MetaNetX MNXR3070

16. 2-succinyl-5-enolpyruvyl-6-hydroxy-3-cyclohexene-1-carboxylic-acid synthase, EC 2.2.1.9
   2-Oxoglutarate + H+ + Isochorismate -> 2-Succinyl-5-enolpyruvyl-6-hydroxy-3-cyclohexene-1-carboxylate + CO2  (cytoplasm)
   Genes: 1087443.3.89.peg
   MetaNetX MNXR57284

17. 2-succinyl-6-hydroxy-2,4-cyclohexadiene-1-carboxylate synthase, EC 4.2.99.20
   2-Succinyl-5-enolpyruvyl-6-hydroxy-3-cyclohexene-1-carboxylate -> 2-Succinyl-6-hydroxy-2,4-cyclohexadiene-1-carboxylate + Pyruvate  (cytoplasm)
   Genes: 1087443.3.90.peg
   MetaNetX MNXR57288

18. O-succinylbenzoate-CoA synthase, EC 4.2.1.-
   2-Succinyl-6-hydroxy-2,4-cyclohexadiene-1-carboxylate -> H2O + o-Succinylbenzoate  (cytoplasm)
   Genes: 1087443.3.92.peg
   MetaNetX MNXR4945

19. o-succinylbenzoate-CoA ligase, EC 6.2.1.26
   ATP + CoA + o-Succinylbenzoate -> AMP + Diphosphate + O-Succinylbenzoyl-CoA  (cytoplasm)
   Genes: 1087443.3.93.peg
   MetaNetX MNXR4944

20. 1,4-dihydroxy-2-naphthoyl-CoA synthase
   H+ + O-Succinylbenzoyl-CoA -> 1,4-Dihydroxy-2-naphthoyl-CoA + H2O  (cytoplasm)
   Genes: KPNIH4_RS27155

21. 1,4-dihydroxy-2-naphthoyl-CoA hydrolase
   1,4-Dihydroxy-2-naphthoyl-CoA + H2O -> CoA + 1,4-Dihydroxy-2-naphthoate + H+  (cytoplasm)
   Genes: 1087443.3.980.peg

22. 1,4-dihydroxy-2-naphthoate octaprenyltransferase
   1,4-Dihydroxy-2-naphthoate + all-trans-Octaprenyl diphosphate -> 2-Demethylmenaquinone 8 + CO2 + H+ + Diphosphate  (cytoplasm)
   Genes: 1087443.3.3153.peg

23. naphthoate synthase, EC 4.1.3.36
   O-Succinylbenzoyl-CoA -> CoA + 1,4-Dihydroxy-2-naphthoate  (cytoplasm)
   Genes: 1087443.3.91.peg
   MetaNetX MNXR3857

Subsystem: Ubiquinone and other terpenoid-quinone biosynthesis